147645.106 (emmamglass/ProbioticsAndWomensHealth): Phenylpropanoid biosynthesis
Organism: Paracoccus yeei
3 reactions and 4 genes.
The model file names no subsystems; reactions are grouped by the subsystem or pathway that their identifiers have in BiGG, VMH, KEGG or MetaCyc, so a group may be only a fragment of its pathway.
Gene identifiers with a prefix, such as now:GBF35_11770, appear to be sequence matches in KEGG and can belong to other species.

reaction | equation | compartment | EC | gene rule | PMID
Beta-D-Glucosyl-2-Coumarinate Glucohydrolase | beta-D-Glucosyl-2-coumarinate + H2O ⇌ beta-D-Glucose + 2-Coumarinate | cytosol | 3.2.1.21 | now:GBF35_11770 or lxy:O159_27230 or noa:BKM31_32915 | -
phenylacrylic acid decarboxylase | 4-Coumarate + H+ → 4-Vinylphenol + CO2 | cytosol | 4.1.1.- | pye:A6J80_02160 | -
rxn02415 | Caffeate + H+ → 3,4-Dihydroxystyrene + CO2 | cytosol | 4.1.1.- | pye:A6J80_02160 | -